protein S-nitrosylation and denitrosylation in an organism or community that the file does not name
Subsystem of bin_169 (David-Lee86/min-com-choc), a genome-scale metabolic model of an organism or community that the file does not name. It holds 5 reactions and 1 gene.

reaction | equation | compartment | EC | gene rule | PMID
RXN-17880 | a [protein]-L-cysteine + nitric oxide + dioxygen -> a [protein] 3-nitrosothio-L-alanine + superoxide + H+ | cytosol | - | - | -
RXN-17887 | a [protein] 3-nitrosothio-L-alanine + glutathione <-> a [protein]-L-cysteine + S-nitrosoglutathione | cytosol | - | - | -
RXN-17884 | S-nitrosoglutathione + NADH + H+ -> S-(hydroxysulfenamide)glutathione + NAD+ | cytosol | - | bin_169_contig76_5808_6932_- | -
RXN-17886 | S-(hydroxysulfenamide)glutathione + glutathione -> glutathione disulfide + hydroxylamine | cytosol | - | - | -
Ammonia:(acceptor) oxidoreductase | 2 H+ + hydroxylamine + NADH -> ammonium + H2O + NAD+ | cytosol | - | - | -